One subsystem of SRR9220478.asm1 (Gibbons-Lab/2021_microbiome_course_data), a genome-scale metabolic model of an organism or community that the file does not name: 94 reactions and 15 genes.
The model file names no subsystems; reactions are grouped by the subsystem or pathway that their identifiers have in BiGG, VMH, KEGG or MetaCyc, so a group may be only a fragment of its pathway.

reaction | equation | compartment | EC | gene rule | PMID
2-acyl-glycerophospho-ethanolamine acyltransferase (n-C14:1) | 2-Acyl-sn-glycero-3-phosphoethanolamine (n-C14:1) + ATP + Tetradecenoate (n-C14:1) -> AMP + Phosphatidylethanolamine (ditetradec-7-enoyl, n-C14:1) + Diphosphate | cytosol | - | - | -
Acyl-(acyl carrier protein):phosphate acyltransferase (C12:0) | Dodecanoyl-ACP (n-C12:0ACP) + H+ + Phosphate -> Acyl carrier protein + Dodecanoly-phosphate (n-C12:0) | cytosol | - | k141_10_73 or (k141_10_72 and k141_10_73) | -
Acyl-phosphate:glycerol-3-phosphate acyltransferase (C12:0) | Dodecanoly-phosphate (n-C12:0) + Glycerol 3-phosphate -> 1-dodecanoyl-sn-glycerol 3-phosphate + H+ + Phosphate | cytosol | - | k141_41_127 | -
1-tetradecanoyl-sn-glycerol 3-phosphate O-acyltransferase (n-C12:0) | 1-dodecanoyl-sn-glycerol 3-phosphate + Dodecanoyl-ACP (n-C12:0ACP) -> Acyl carrier protein + 1,2-didodecanoyl-sn-glycerol 3-phosphate | cytosol | 2.3.1.51 | - | -
CDP-diacylglycerol synthetase (n-C12:0) | CTP + H+ + 1,2-didodecanoyl-sn-glycerol 3-phosphate -> CDP-1,2-didodecanoylglycerol + Diphosphate | cytosol | 2.7.7.41 | k141_40_51 | -
Phosphatidylglycerol synthase (n-C12:0) | CDP-1,2-didodecanoylglycerol + Glycerol 3-phosphate -> CMP + H+ + Phosphatidylglycerophosphate (didodecanoyl, n-C12:0) | cytosol | 2.7.8.5 | k141_14_10 or k141_19_84 | -
Phosphatidylglycerol phosphate phosphatase (n-C14:0) | H2O + Phosphatidylglycerophosphate (didodecanoyl, n-C12:0) -> Phosphatidylglycerol (didodecanoyl, n-C12:0) + Phosphate | cytosol | 3.1.3.27 | - | -
Acyl-(acyl carrier protein):phosphate acyltransferase (C14:1) | H+ + Phosphate + Cis-tetradec-7-enoyl-[acyl-carrier protein] (n-C14:1) -> Acyl carrier protein + Tetradecanoyl-phosphate (n-C14:1) | cytosol | - | k141_10_73 or (k141_10_72 and k141_10_73) | -
Acyl-phosphate:glycerol-3-phosphate acyltransferase (C14:1) | Glycerol 3-phosphate + Tetradecanoyl-phosphate (n-C14:1) -> 1-tetradec-7-enoyl-sn-glycerol 3-phosphate + H+ + Phosphate | cytosol | - | k141_41_127 | -
1-tetradec-7-enoyl-sn-glycerol 3-phosphate O-acyltransferase (n-C14:1) | 1-tetradec-7-enoyl-sn-glycerol 3-phosphate + Cis-tetradec-7-enoyl-[acyl-carrier protein] (n-C14:1) -> Acyl carrier protein + 1,2-ditetradec-7-enoyl-sn-glycerol 3-phosphate | cytosol | 2.3.1.51 | - | -
CDP-diacylglycerol synthetase (n-C14:1) | CTP + H+ + 1,2-ditetradec-7-enoyl-sn-glycerol 3-phosphate -> CDP-1,2-ditetradec-7-enoylglycerol + Diphosphate | cytosol | 2.7.7.41 | k141_40_51 | -
Phosphatidylglycerol synthase (n-C14:1) | CDP-1,2-ditetradec-7-enoylglycerol + Glycerol 3-phosphate -> CMP + H+ + Phosphatidylglycerophosphate (ditetradec-7-enoyl, n-C14:1) | cytosol | - | k141_14_10 or k141_19_84 | -
Phosphatidylglycerol phosphate phosphatase (n-C14:1) | H2O + Phosphatidylglycerophosphate (ditetradec-7-enoyl, n-C14:1) -> Phosphatidylglycerol (ditetradec-7-enoyl, n-C14:1) + Phosphate | cytosol | - | - | -
Acyl-(acyl carrier protein):phosphate acyltransferase (C16:1) | H+ + Cis-hexadec-9-enoyl-[acyl-carrier protein] (n-C16:1) + Phosphate -> Acyl carrier protein + Hexadecanoyl-phosphate (n-C16:1) | cytosol | - | k141_10_73 or (k141_10_72 and k141_10_73) | -
Acyl-phosphate:glycerol-3-phosphate acyltransferase (C16:1) | Glycerol 3-phosphate + Hexadecanoyl-phosphate (n-C16:1) -> 1-hexadec-9-enoyl-sn-glycerol 3-phosphate + H+ + Phosphate | cytosol | - | k141_41_127 | -
1-hexadec-7-enoyl-sn-glycerol 3-phosphate O-acyltransferase (n-C16:1) | 1-hexadec-9-enoyl-sn-glycerol 3-phosphate + Cis-hexadec-9-enoyl-[acyl-carrier protein] (n-C16:1) -> Acyl carrier protein + 1,2-dihexadec-9-enoyl-sn-glycerol 3-phosphate | cytosol | 2.3.1.51 | - | -
CDP-diacylglycerol synthetase (n-C16:1) | CTP + H+ + 1,2-dihexadec-9-enoyl-sn-glycerol 3-phosphate -> CDP-1,2-dihexadec-9-enoylglycerol + Diphosphate | cytosol | 2.7.7.41 | k141_40_51 | -
Phosphatidylglycerol synthase (n-C16:1) | CDP-1,2-dihexadec-9-enoylglycerol + Glycerol 3-phosphate -> CMP + H+ + Phosphatidylglycerophosphate (dihexadec-9-enoyl, n-C16:1) | cytosol | 2.7.8.5 | k141_14_10 or k141_19_84 | -
Phosphatidylglycerol phosphate phosphatase (n-C16:1) | H2O + Phosphatidylglycerophosphate (dihexadec-9-enoyl, n-C16:1) -> Phosphatidylglycerol (dihexadec-9-enoyl, n-C16:1) + Phosphate | cytosol | 3.1.3.27 | - | -
Phosphatidate phosphatase (n-C16:1) | H2O + 1,2-dihexadec-9-enoyl-sn-glycerol 3-phosphate -> 1,2-Diacyl-sn-glycerol (dihexadec-9-enoyl, n-C16:1) + Phosphate | cytosol | - | k141_45_61 | -
Diacylglycerol kinase (n-C16:1) | 1,2-Diacyl-sn-glycerol (dihexadec-9-enoyl, n-C16:1) + ATP -> ADP + H+ + 1,2-dihexadec-9-enoyl-sn-glycerol 3-phosphate | cytosol | - | k141_37_276 | -
Diacylglycerol kinase (n-C14:0) | 1,2-Diacyl-sn-glycerol (ditetradecanoyl, n-C14:0) + ATP -> ADP + H+ + 1,2-ditetradecanoyl-sn-glycerol 3-phosphate | cytosol | - | k141_37_276 | -
CDP-diacylglycerol synthetase (n-C14:0) | CTP + H+ + 1,2-ditetradecanoyl-sn-glycerol 3-phosphate -> CDP-1,2-ditetradecanoylglycerol + Diphosphate | cytosol | 2.7.7.41 | k141_40_51 | -
Phosphatidylglycerol synthase (n-C14:0) | CDP-1,2-ditetradecanoylglycerol + Glycerol 3-phosphate -> CMP + H+ + Phosphatidylglycerophosphate (ditetradecanoyl, n-C14:0) | cytosol | - | k141_14_10 or k141_19_84 | -
Phosphatidylglycerol phosphate phosphatase (n-C14:0) | H2O + Phosphatidylglycerophosphate (ditetradecanoyl, n-C14:0) -> Phosphatidylglycerol (ditetradecanoyl, n-C14:0) + Phosphate | cytosol | - | - | -
Diacylglycerol kinase (n-C14:1) | 1,2-Diacyl-sn-glycerol (ditetradec-7-enoyl, n-C14:1) + ATP -> ADP + H+ + 1,2-ditetradec-7-enoyl-sn-glycerol 3-phosphate | cytosol | - | k141_37_276 | -
Glycerophosphodiester phosphodiesterase (Glycerophosphocholine) | Sn-Glycero-3-phosphocholine + H2O -> Choline + Glycerol 3-phosphate + H+ | cytosol | 3.1.4.2, 3.1.4.46 | k141_40_102 or k141_8_27 | -
Glycerol-3-phosphate acyltransferase (C12:0) | Dodecanoyl-ACP (n-C12:0ACP) + Glycerol 3-phosphate -> 1-dodecanoyl-sn-glycerol 3-phosphate + Acyl carrier protein | cytosol | 2.3.1.15 | k141_10_72 or k141_10_73 | -
Glycerol-3-phosphate acyltransferase (C14:1) | Glycerol 3-phosphate + Cis-tetradec-7-enoyl-[acyl-carrier protein] (n-C14:1) -> 1-tetradec-7-enoyl-sn-glycerol 3-phosphate + Acyl carrier protein | cytosol | 2.3.1.15 | k141_10_72 | -
Glycerol-3-phosphate acyltransferase (C16:1) | Glycerol 3-phosphate + Cis-hexadec-9-enoyl-[acyl-carrier protein] (n-C16:1) -> 1-hexadec-9-enoyl-sn-glycerol 3-phosphate + Acyl carrier protein | cytosol | 2.3.1.15 | k141_10_72 or k141_10_73 or k141_41_127 | -
Glycerol 3 phosphate dehydrogenase  NAD | Dihydroxyacetone phosphate + H+ + NADH <-> Glycerol 3-phosphate + NAD+ | cytosol | 1.1.1.8, 1.1.1.94 | k141_36_80 or k141_8_188 | -
Glycerol 3 phosphate dehydrogenase  menaquinone 7 | Glycerol 3-phosphate + Menaquinone 7 -> Dihydroxyacetone phosphate + Menaquinol 7 | cytosol | - | k141_14_7 | -
Phosphatidylglycerol synthase (n-C16:0) | CDP-1,2-dihexadecanoylglycerol + Glycerol 3-phosphate -> CMP + H+ + Phosphatidylglycerophosphate (dihexadecanoyl, n-C16:0) | cytosol | 2.7.8.5 | k141_14_10 or k141_19_84 | -
Phosphatidylglycerol phosphate phosphatase (n-C16:0) | H2O + Phosphatidylglycerophosphate (dihexadecanoyl, n-C16:0) -> Phosphatidylglycerol (dihexadecanoyl, n-C16:0) + Phosphate | cytosol | 3.1.3.27 | k141_45_61 | -
Cardiolipin synthase (n-C16:0) | 2 Phosphatidylglycerol (dihexadecanoyl, n-C16:0) <-> Cardiolipin (tetrahexadecanoyl, n-C16:0) + Glycerol | cytosol | - | k141_8_175 | -
CLS | CDP-1,2-dihexadecanoylglycerol + Phosphatidylglycerol (dihexadecanoyl, n-C16:0) <-> Cardiolipin (tetrahexadecanoyl, n-C16:0) + CMP + H+ | cytosol | - | - | -
Phosphatidylglycerol synthase (n-C18:0) | CDP-1,2-dioctadecanoylglycerol + Glycerol 3-phosphate -> CMP + H+ + Phosphatidylglycerophosphate (dioctadecanoyl, n-C18:0) | cytosol | 2.7.8.5 | k141_14_10 or k141_19_84 | -
Phosphatidylglycerol phosphate phosphatase (n-C18:0) | H2O + Phosphatidylglycerophosphate (dioctadecanoyl, n-C18:0) -> Phosphatidylglycerol (dioctadecanoyl, n-C18:0) + Phosphate | cytosol | 3.1.3.27 | - | -
Phosphatidylglycerol synthase (n-C18:1) | CDP-1,2-dioctadec-11-enoylglycerol + Glycerol 3-phosphate -> CMP + H+ + Phosphatidylglycerophosphate (dioctadec-11-enoyl, n-C18:1) | cytosol | 2.7.8.5 | k141_14_10 or k141_19_84 | -
Phosphatidylglycerol phosphate phosphatase (n-C18:1) | H2O + Phosphatidylglycerophosphate (dioctadec-11-enoyl, n-C18:1) -> Phosphatidylglycerol (dioctadec-11-enoyl, n-C18:1) + Phosphate | cytosol | 3.1.3.27 | - | -
Glycerophosphodiester phosphodiesterase (Glycerophosphocholine) | Sn-Glycero-3-phosphocholine + H2O -> Choline + Glycerol 3-phosphate + H+ | periplasm | 3.1.4.2, 3.1.4.46 | k141_8_27 | -
Glycerophosphodiester phosphodiesterase (Glycerophosphoethanolamine) | Sn-Glycero-3-phosphoethanolamine + H2O -> Ethanolamine + Glycerol 3-phosphate + H+ | cytosol | 3.1.4.2, 3.1.4.46 | k141_40_102 or k141_8_27 | -
Glycerophosphodiester phosphodiesterase (Glycerophosphoethanolamine) | Sn-Glycero-3-phosphoethanolamine + H2O -> Ethanolamine + Glycerol 3-phosphate + H+ | periplasm | 3.1.4.2, 3.1.4.46 | k141_8_27 | -
Glycerophosphodiester phosphodiesterase (Glycerophosphoserine) | Glycerophosphoserine + H2O -> Glycerol 3-phosphate + H+ + L-Serine | cytosol | 3.1.4.46 | k141_40_102 or k141_8_27 | -
Glycerophosphodiester phosphodiesterase (Glycerophosphoserine) | Glycerophosphoserine + H2O -> Glycerol 3-phosphate + H+ + L-Serine | periplasm | 3.1.4.46 | k141_8_27 | -
Glycerophosphodiester phosphodiesterase (Glycerophosphoglycerol) | Glycerophosphoglycerol + H2O -> Glycerol 3-phosphate + Glycerol + H+ | cytosol | 3.1.4.46 | k141_40_102 or k141_8_27 | -
Glycerophosphodiester phosphodiesterase (Glycerophosphoglycerol) | Glycerophosphoglycerol + H2O -> Glycerol 3-phosphate + Glycerol + H+ | periplasm | 3.1.4.46 | k141_8_27 | -
Cardiolipin synthase (periplasmic, n-C12:0) | 2 Phosphatidylglycerol (didodecanoyl, n-C12:0) <-> Cardiolipin (tetradodecanoyl, n-C12:0) + Glycerol | periplasm | - | k141_41_43 or k141_8_175 | -
Cardiolipin hydrolase (periplasm, n-C12:0) | Cardiolipin (tetradodecanoyl, n-C12:0) + H2O -> H+ + 1,2-didodecanoyl-sn-glycerol 3-phosphate + Phosphatidylglycerol (didodecanoyl, n-C12:0) | periplasm | - | - | -
Phospholipase A1 (phosphatidate, n-C12:0) (periplasm) | H2O + 1,2-didodecanoyl-sn-glycerol 3-phosphate -> 2-dodecanoyl-sn-glycerol 3-phosphate + Dodecanoate (n-C12:0) | periplasm | 3.1.1.32 | - | -
Cardiolipin synthase (periplasmic, n-C14:0) | 2 Phosphatidylglycerol (ditetradecanoyl, n-C14:0) <-> Cardiolipin (tetratetradecanoyl, n-C14:0) + Glycerol | periplasm | - | k141_41_43 or k141_8_175 | -
Cardiolipin hydrolase (periplasm, n-C14:0) | Cardiolipin (tetratetradecanoyl, n-C14:0) + H2O -> H+ + 1,2-ditetradecanoyl-sn-glycerol 3-phosphate + Phosphatidylglycerol (ditetradecanoyl, n-C14:0) | periplasm | - | - | -
Phosphatidate phosphatase (periplasmic, n-C14:0) | H2O + 1,2-ditetradecanoyl-sn-glycerol 3-phosphate -> 1,2-Diacyl-sn-glycerol (ditetradecanoyl, n-C14:0) + Phosphate | periplasm | - | - | -
Cardiolipin synthase (periplasmic, n-C14:1) | 2 Phosphatidylglycerol (ditetradec-7-enoyl, n-C14:1) <-> Cardiolipin (tetratetradec-7-enoyl, n-C14:1) + Glycerol | periplasm | - | k141_41_43 or k141_8_175 | -
Cardiolipin hydrolase (periplasm, n-C14:1) | Cardiolipin (tetratetradec-7-enoyl, n-C14:1) + H2O -> H+ + 1,2-ditetradec-7-enoyl-sn-glycerol 3-phosphate + Phosphatidylglycerol (ditetradec-7-enoyl, n-C14:1) | periplasm | - | - | -
Phosphatidate phosphatase (periplasmic, n-C14:1) | H2O + 1,2-ditetradec-7-enoyl-sn-glycerol 3-phosphate -> 1,2-Diacyl-sn-glycerol (ditetradec-7-enoyl, n-C14:1) + Phosphate | periplasm | - | - | -
Phospholipase A2 (phosphatidate, n-C14:1) (periplasm) | H2O + 1,2-ditetradec-7-enoyl-sn-glycerol 3-phosphate -> 1-tetradec-7-enoyl-sn-glycerol 3-phosphate + H+ + Tetradecenoate (n-C14:1) | periplasm | 3.1.1.4 | - | -
Lysophospholipase L1 (2-acylglycerophosphotidate, n-C14:1) (periplasm) | 1-tetradec-7-enoyl-sn-glycerol 3-phosphate + H2O -> Glycerol 3-phosphate + H+ + Tetradecenoate (n-C14:1) | periplasm | 3.1.1.5 | - | -
Cardiolipin synthase (periplasmic, n-C16:0) | 2 Phosphatidylglycerol (dihexadecanoyl, n-C16:0) <-> Cardiolipin (tetrahexadecanoyl, n-C16:0) + Glycerol | periplasm | - | k141_41_43 or k141_8_175 | -
Cardiolipin hydrolase (periplasm, n-C16:0) | Cardiolipin (tetrahexadecanoyl, n-C16:0) + H2O -> H+ + 1,2-dihexadecanoyl-sn-glycerol 3-phosphate + Phosphatidylglycerol (dihexadecanoyl, n-C16:0) | periplasm | - | - | -
Phosphatidate phosphatase (periplasmic, n-C16:0) | H2O + 1,2-dihexadecanoyl-sn-glycerol 3-phosphate -> 1,2-Diacyl-sn-glycerol (dihexadecanoyl, n-C16:0) + Phosphate | periplasm | 3.1.3.4 | - | -
Cardiolipin synthase (periplasmic, n-C16:1) | 2 Phosphatidylglycerol (dihexadec-9-enoyl, n-C16:1) <-> Cardiolipin (tetrahexadec-9-enoyl, n-C16:1) + Glycerol | periplasm | - | k141_41_43 or k141_8_175 | -
Cardiolipin hydrolase (periplasm, n-C16:1) | Cardiolipin (tetrahexadec-9-enoyl, n-C16:1) + H2O -> H+ + 1,2-dihexadec-9-enoyl-sn-glycerol 3-phosphate + Phosphatidylglycerol (dihexadec-9-enoyl, n-C16:1) | periplasm | - | - | -
Phosphatidate phosphatase (periplasmic, n-C16:1) | H2O + 1,2-dihexadec-9-enoyl-sn-glycerol 3-phosphate -> 1,2-Diacyl-sn-glycerol (dihexadec-9-enoyl, n-C16:1) + Phosphate | periplasm | - | - | -
Phospholipase A2 (phosphatidate, n-C16:1) (periplasm) | H2O + 1,2-dihexadec-9-enoyl-sn-glycerol 3-phosphate -> 1-hexadec-9-enoyl-sn-glycerol 3-phosphate + H+ + Hexadecenoate (n-C16:1) | periplasm | - | - | -
Lysophospholipase L1 (2-acylglycerophosphotidate, n-C16:1) (periplasm) | 1-hexadec-9-enoyl-sn-glycerol 3-phosphate + H2O -> Glycerol 3-phosphate + H+ + Hexadecenoate (n-C16:1) | periplasm | - | - | -
Cardiolipin synthase (periplasmic, n-C18:0) | 2 Phosphatidylglycerol (dioctadecanoyl, n-C18:0) <-> Cardiolipin (tetraoctadecanoyl, n-C18:0) + Glycerol | periplasm | - | k141_41_43 or k141_8_175 | -
Cardiolipin hydrolase (periplasm, n-C18:0) | Cardiolipin (tetraoctadecanoyl, n-C18:0) + H2O -> H+ + 1,2-dioctadecanoyl-sn-glycerol 3-phosphate + Phosphatidylglycerol (dioctadecanoyl, n-C18:0) | periplasm | - | - | -
Phosphatidate phosphatase (periplasmic, n-C18:0) | H2O + 1,2-dioctadecanoyl-sn-glycerol 3-phosphate -> 1,2-Diacyl-sn-glycerol (dioctadecanoyl, n-C18:0) + Phosphate | periplasm | - | - | -
Cardiolipin synthase (periplasmic, n-C18:1) | 2 Phosphatidylglycerol (dioctadec-11-enoyl, n-C18:1) <-> Cardiolipin (tetraoctadec-11-enoyl, n-C18:1) + Glycerol | periplasm | - | k141_41_43 or k141_8_175 | -
Cardiolipin hydrolase (periplasm, n-C18:1) | Cardiolipin (tetraoctadec-11-enoyl, n-C18:1) + H2O -> H+ + 1,2-dioctadec-11-enoyl-sn-glycerol 3-phosphate + Phosphatidylglycerol (dioctadec-11-enoyl, n-C18:1) | periplasm | - | - | -
Phosphatidate phosphatase (periplasmic, n-C18:1) | H2O + 1,2-dioctadec-11-enoyl-sn-glycerol 3-phosphate -> 1,2-Diacyl-sn-glycerol (dioctadec-11-enoyl, n-C18:1) + Phosphate | periplasm | - | - | -
Glycerophosphodiester phosphodiesterase (Glycerophosphoinositol) | Sn-Glycero-3-phospho-1-inositol + H2O -> Glycerol 3-phosphate + H+ + Myo-Inositol | cytosol | 3.1.4.44 | k141_40_102 or k141_8_27 | -
Glycerophosphodiester phosphodiesterase (Glycerophosphoinositol) | Sn-Glycero-3-phospho-1-inositol + H2O -> Glycerol 3-phosphate + H+ + Myo-Inositol | periplasm | 3.1.4.44 | k141_8_27 | -
Lysophospholipase L2 (2-acylglycerophosphotidate, n-C12:0) | 2-dodecanoyl-sn-glycerol 3-phosphate + H2O -> Dodecanoate (n-C12:0) + Glycerol 3-phosphate + 2 H+ | cytosol | 3.1.1.5 | - | -
2-acyl-glycerophospho-ethanolamine acyltransferase (n-C12:0) | 2-Acyl-sn-glycero-3-phosphoethanolamine (n-C12:0) + ATP + Dodecanoate (n-C12:0) -> AMP + Phosphatidylethanolamine (didodecanoyl, n-C12:0) + Diphosphate | cytosol | - | - | -
Phosphatidylglycerol phosphate phosphatase (periplasm, n-C14:0) | H2O + Phosphatidylglycerophosphate (didodecanoyl, n-C12:0) -> Phosphatidylglycerol (didodecanoyl, n-C12:0) + Phosphate | periplasm | 3.1.3.27 | - | -
Phosphatidylglycerol phosphate phosphatase (periplasm, n-C14:0) | H2O + Phosphatidylglycerophosphate (ditetradecanoyl, n-C14:0) -> Phosphatidylglycerol (ditetradecanoyl, n-C14:0) + Phosphate | periplasm | - | - | -
Phosphatidylglycerol phosphate phosphatase (periplasm, n-C14:1) | H2O + Phosphatidylglycerophosphate (ditetradec-7-enoyl, n-C14:1) -> Phosphatidylglycerol (ditetradec-7-enoyl, n-C14:1) + Phosphate | periplasm | - | - | -
Phosphatidylglycerol phosphate phosphatase (periplasm, n-C16:0) | H2O + Phosphatidylglycerophosphate (dihexadecanoyl, n-C16:0) -> Phosphatidylglycerol (dihexadecanoyl, n-C16:0) + Phosphate | periplasm | 3.1.3.27 | - | -
Phosphatidylglycerol phosphate phosphatase (periplasm, n-C16:1) | H2O + Phosphatidylglycerophosphate (dihexadec-9-enoyl, n-C16:1) -> Phosphatidylglycerol (dihexadec-9-enoyl, n-C16:1) + Phosphate | periplasm | 3.1.3.27 | - | -
Phosphatidylglycerol phosphate phosphatase (periplasm, n-C18:0) | H2O + Phosphatidylglycerophosphate (dioctadecanoyl, n-C18:0) -> Phosphatidylglycerol (dioctadecanoyl, n-C18:0) + Phosphate | periplasm | 3.1.3.27 | - | -
Phosphatidylglycerol phosphate phosphatase (periplasm, n-C18:1) | H2O + Phosphatidylglycerophosphate (dioctadec-11-enoyl, n-C18:1) -> Phosphatidylglycerol (dioctadec-11-enoyl, n-C18:1) + Phosphate | periplasm | 3.1.3.27 | - | -
Phospholipase A1 (phosphatidylethanolamine, n-C12:0) (periplasm) | H2O + Phosphatidylethanolamine (didodecanoyl, n-C12:0) -> 2-Acyl-sn-glycero-3-phosphoethanolamine (n-C12:0) + Dodecanoate (n-C12:0) + H+ | periplasm | - | - | -
Phospholipase A1 (phosphatidylethanolamine, n-C14:1) (periplasm) | H2O + Phosphatidylethanolamine (ditetradec-7-enoyl, n-C14:1) -> 2-Acyl-sn-glycero-3-phosphoethanolamine (n-C14:1) + H+ + Tetradecenoate (n-C14:1) | periplasm | - | - | -
Diacylglycerol kinase (n-C16:0) | 1,2-Diacyl-sn-glycerol (dihexadecanoyl, n-C16:0) + ATP -> ADP + H+ + 1,2-dihexadecanoyl-sn-glycerol 3-phosphate | cytosol | 2.7.1.107 | k141_37_276 | -
CDP-diacylglycerol synthetase (n-C16:0) | CTP + H+ + 1,2-dihexadecanoyl-sn-glycerol 3-phosphate -> CDP-1,2-dihexadecanoylglycerol + Diphosphate | cytosol | 2.7.7.41 | k141_40_51 | -
Phosphatidate phosphatase (n-C16:0) | H2O + 1,2-dihexadecanoyl-sn-glycerol 3-phosphate -> 1,2-Diacyl-sn-glycerol (dihexadecanoyl, n-C16:0) + Phosphate | cytosol | 3.1.3.4 | k141_45_61 | -
Diacylglycerol kinase (n-C18:0) | 1,2-Diacyl-sn-glycerol (dioctadecanoyl, n-C18:0) + ATP -> ADP + H+ + 1,2-dioctadecanoyl-sn-glycerol 3-phosphate | cytosol | - | k141_37_276 | -
CDP-diacylglycerol synthetase (n-C18:0) | CTP + H+ + 1,2-dioctadecanoyl-sn-glycerol 3-phosphate -> CDP-1,2-dioctadecanoylglycerol + Diphosphate | cytosol | 2.7.7.41 | k141_40_51 | -
Phosphatidate phosphatase (n-C18:0) | H2O + 1,2-dioctadecanoyl-sn-glycerol 3-phosphate -> 1,2-Diacyl-sn-glycerol (dioctadecanoyl, n-C18:0) + Phosphate | cytosol | - | k141_45_61 | -
Diacylglycerol kinase (n-C18:1) | 1,2-Diacyl-sn-glycerol (dioctadec-11-enoyl, n-C18:1) + ATP -> ADP + H+ + 1,2-dioctadec-11-enoyl-sn-glycerol 3-phosphate | cytosol | - | k141_37_276 | -
CDP-diacylglycerol synthetase (n-C18:1) | CTP + H+ + 1,2-dioctadec-11-enoyl-sn-glycerol 3-phosphate -> CDP-1,2-dioctadec-11-enoylglycerol + Diphosphate | cytosol | 2.7.7.41 | k141_40_51 | -
Phosphatidate phosphatase (n-C18:1) | H2O + 1,2-dioctadec-11-enoyl-sn-glycerol 3-phosphate -> 1,2-Diacyl-sn-glycerol (dioctadec-11-enoyl, n-C18:1) + Phosphate | cytosol | - | k141_45_61 | -

Genes: k141_10_73, k141_10_72, k141_41_127, k141_41_43, k141_8_175, k141_37_276, k141_40_51, k141_36_80, k141_8_188, k141_14_7, k141_40_102, k141_8_27, k141_45_61, k141_14_10, k141_19_84

Subsystem: Glycerophospholipid metabolism